MetaCyc:L-isoleucine biosynthesis I (from threonine) in an organism or community that the file does not name
Subsystem of Model Exported from COBRA Toolbox (emilpaulitz/PCM), a genome-scale metabolic model of an organism or community that the file does not name. It holds 3 reactions and 3 genes.

- alpha-Ketoglutarate, 2-Oxoglutarate + H+, proton + L-Isoleucine ⇌ Glutamate + (S)-3-Methyl-2-oxopentanoic acid in the chloroplast. L-Isoleucine:2-oxoglutarate aminotransferase (EC 2.6.1.42), encoded by ATShahdara_3G45570.
- (R)-2,3-Dihydroxy-3-methylpentanoate → H2O, water + (S)-3-Methyl-2-oxopentanoic acid in the chloroplast. (R)-2,3-Dihydroxy-3-methylpentanoate hydro-lyase (EC 4.2.1.9), encoded by ATShahdara_3G33200.
- Pyruvate + 2 H+, proton + 2-Oxobutanoate → CO2, carbon dioxide + (S)-2-Aceto-2-hydroxybutanoate in the chloroplast. pyruvate:2-oxobutanoate acetaldehydetransferase (decarboxylating) (EC 2.2.1.6), encoded by ATShahdara_3G44470.